SRR9219986.asm1 (Gibbons-Lab/2021_microbiome_course_data): Transport, Inner Membrane (part 3 of 3)
Organism: an organism or community that the file does not name
406 reactions and 340 genes.
The model file names no subsystems; reactions are grouped by the subsystem or pathway that their identifiers have in BiGG, VMH, KEGG or MetaCyc, so a group may be only a fragment of its pathway.

268. Phosphate transport in via three Na+ symporter (periplasm) (PIt7ipp)
   3 Sodium [periplasm] + Phosphate [periplasm] → 3 Sodium [cytosol] + Phosphate [cytosol]
   Genes: k141_175_33

269. Pantothenate sodium symporter (periplasm) (PNTOt4pp)
   Sodium [periplasm] + (R)-Pantothenate [periplasm] → Sodium [cytosol] + (R)-Pantothenate [cytosol]
   Genes: k141_6_18

270. Propanal transport via channel (periplasm) (PPALtpp)
   Propanal [cytosol] ⇌ Propanal [periplasm]

271. H+/Propionate symporter (periplasm) (PPAt2pp)
   H+ [periplasm] + Propionate (n-C3:0) [periplasm] → H+ [cytosol] + Propionate (n-C3:0) [cytosol]
   Genes: k141_140_57

272. Na+/Propionate symporter (periplasm) (PPAt4pp)
   Sodium [periplasm] + Propionate (n-C3:0) [periplasm] → Sodium [cytosol] + Propionate (n-C3:0) [cytosol]
   Genes: k141_140_57 or k141_223_138

273. 3-phenylpropionate transport via proton symport, reversible (periplasm) (PPPNt2rpp)
   H+ [periplasm] + Phenylpropanoate [periplasm] → H+ [cytosol] + Phenylpropanoate [cytosol]
   Genes: k141_210_33

274. L-Prolinylglycine (Pro-Gly) transport via ABC system (periplasm) (PROGLYabcpp)
   ATP [cytosol] + H2O [cytosol] + L-Prolinylglycine [periplasm] → ADP [cytosol] + H+ [cytosol] + Phosphate [cytosol] + L-Prolinylglycine [cytosol]
   Genes: k141_143_5 and k141_143_6 and k141_143_7 and k141_143_8 and k141_143_9

275. L-proline transport via ABC system (periplasm) (PROabcpp)
   ATP [cytosol] + H2O [cytosol] + L-Proline [periplasm] → ADP [cytosol] + H+ [cytosol] + Phosphate [cytosol] + L-Proline [cytosol]
   Genes: k141_75_7 or (k141_103_10 and k141_103_11) or (k141_75_5 and k141_75_6 and k141_75_7) or (k141_147_116 and k141_147_117 and k141_147_118 and k141_68_23) or (k141_6_2 and k141_6_3 and k141_6_5 and k141_6_6)

276. L-proline reversible transport via proton symport (periplasm) (PROt2rpp)
   H+ [periplasm] + L-Proline [periplasm] → H+ [cytosol] + L-Proline [cytosol]
   Genes: k141_140_11 or k141_79_35

277. Na+/Proline-L symporter (periplasm) (PROt4pp)
   Sodium [periplasm] + L-Proline [periplasm] → Sodium [cytosol] + L-Proline [cytosol]
   Genes: k141_223_138

278. Pseudouridine transport via permease (PSURItpp)
   Pseudouridine [periplasm] → Pseudouridine [cytosol]
   Genes: k141_251_90

279. Putrescine transport via ABC system (periplasm) (PTRCabcpp), EC 3.6.3.31
   ATP [cytosol] + H2O [cytosol] + Putrescine [periplasm] → ADP [cytosol] + H+ [cytosol] + Phosphate [cytosol] + Putrescine [cytosol]
   Genes: k141_147_111 or (k141_223_33 and k141_230_87) or (k141_36_32 and k141_36_33) or (k141_36_32 and k141_36_33 and k141_36_35) or (k141_223_33 and k141_223_34 and k141_223_35 and k141_223_36) or (k141_230_85 and k141_230_86 and k141_230_87 and k141_230_88) or (k141_36_32 and k141_36_33 and k141_36_34 and k141_36_35)

280. Putrescine/ornithine antiporter (periplasm) (PTRCORNt7pp)
   Ornithine [cytosol] + Putrescine [periplasm] ⇌ Ornithine [periplasm] + Putrescine [cytosol]
   Genes: k141_59_87

281. Arginine/ornithine antiporter (periplasm) (ARGORNt7pp)
   L-Arginine [periplasm] + Ornithine [cytosol] ⇌ L-Arginine [cytosol] + Ornithine [periplasm]
   Genes: k141_151_15

282. Arginine/agmatine antiport (periplasm) (ARGAGMt7pp)
   Agmatine [cytosol] + L-Arginine [periplasm] ⇌ Agmatine [periplasm] + L-Arginine [cytosol]
   Genes: k141_140_6

283. L-arginine transport out via proton antiport (cytoplasm to periplasm) (ARGt3pp)
   L-Arginine [cytosol] + H+ [periplasm] → L-Arginine [periplasm] + H+ [cytosol]
   Genes: k141_57_41

284. L-arginine transport via ABC system (periplasm) (ARGabcpp), EC 3.6.3.21
   L-Arginine [periplasm] + ATP [cytosol] + H2O [cytosol] → ADP [cytosol] + L-Arginine [cytosol] + H+ [cytosol] + Phosphate [cytosol]
   Genes: (k141_172_296 and k141_6_2) or (k141_23_61 and k141_23_62 and k141_23_63) or (k141_230_92 and k141_230_93 and k141_230_94 and k141_230_95) or (k141_23_61 and k141_23_62 and k141_23_63 and k141_23_65) or (k141_6_2 and k141_6_3 and k141_6_5 and k141_6_6) or (k141_230_91 and k141_230_92 and k141_230_93 and k141_230_94 and k141_230_95)

285. L lysine transport in via proton symport  periplasm (ARGt2pp)
   L-Arginine [periplasm] + H+ [periplasm] → L-Arginine [cytosol] + H+ [cytosol]
   Genes: k141_251_98

286. Ornithine transport via ABC system (periplasm) (ORNabcpp), EC 3.6.3.21
   ATP [cytosol] + H2O [cytosol] + Ornithine [periplasm] → ADP [cytosol] + H+ [cytosol] + Ornithine [cytosol] + Phosphate [cytosol]
   Genes: (k141_23_61 and k141_23_62 and k141_23_63) or (k141_230_91 and k141_23_61 and k141_23_62 and k141_23_63) or (k141_23_61 and k141_23_62 and k141_23_63 and k141_23_65)

287. Putrescine transport in via proton symport (PTRCt2pp)
   H+ [periplasm] + Putrescine [periplasm] → H+ [cytosol] + Putrescine [cytosol]
   Genes: k141_160_5 or k141_27_52 or k141_59_87

288. Pyridoxamine import (PYDAMtpp)
   Pyridoxamine [periplasm] → Pyridoxamine [cytosol]

289. Pyridoxine import (PYDXNtpp)
   Pyridoxine [periplasm] → Pyridoxine [cytosol]

290. Pyridoxal import (PYDXtpp)
   Pyridoxal [periplasm] → Pyridoxal [cytosol]

291. Pyruvate reversible transport via proton symport (periplasm) (PYRt2rpp)
   H+ [periplasm] + Pyruvate [periplasm] → H+ [cytosol] + Pyruvate [cytosol]
   Genes: k141_140_57

292. Pyruvate transport via sodium symport (PYRt4pp)
   Sodium [periplasm] + Pyruvate [periplasm] → Sodium [cytosol] + Pyruvate [cytosol]
   Genes: k141_140_57

293. P methyltoluene passive diffusion (P_XYLtpp)
   P-methyltoluene [periplasm] → P-methyltoluene [cytosol]

294. Quinateproton symport transport (QUINtpp)
   H+ [periplasm] + Quinate [periplasm] → H+ [cytosol] + Quinate [cytosol]
   Genes: k141_108_21

295. D-ribose transport via ABC system (periplasm) (RIBabcpp), EC 3.6.3.17
   ATP [cytosol] + H2O [cytosol] + D-Ribose [periplasm] → ADP [cytosol] + H+ [cytosol] + Phosphate [cytosol] + D-Ribose [cytosol]
   Genes: k141_251_106 or (k141_140_34 and k141_140_35 and k141_140_36) or (k141_210_44 and k141_78_4 and k141_78_5) or (k141_55_96 and k141_55_97 and k141_55_98) or (k141_55_96 and k141_55_98 and k141_55_99) or (k141_78_2 and k141_78_3 and k141_78_4) or (k141_55_96 and k141_55_97 and k141_55_98 and k141_55_99) or (k141_78_2 and k141_78_3 and k141_78_4 and k141_78_5)

296. L-rhamnose transport via proton symport (periplasm) (RMNtpp)
   H+ [periplasm] + L-Rhamnose [periplasm] → H+ [cytosol] + L-Rhamnose [cytosol]
   Genes: k141_77_39

297. Salmochelin S4 transport via ABC system periplasm (SALCHS4abcpp)
   ATP [cytosol] + H2O [cytosol] + Salmochelin-S4 [cytosol] → ADP [cytosol] + H+ [cytosol] + Phosphate [cytosol] + Salmochelin-S4 [periplasm]
   Genes: k141_49_44 or k141_91_84

298. Shikimate transport in via proton symport (periplasm) (SKMt2pp)
   H+ [periplasm] + Shikimate [periplasm] → H+ [cytosol] + Shikimate [cytosol]
   Genes: k141_108_21 or k141_143_134

299. Sulfite transport via ABC system (periplasm) (SO3abcpp)
   ATP [cytosol] + H2O [cytosol] + Sulfite [periplasm] → ADP [cytosol] + H+ [cytosol] + Phosphate [cytosol] + Sulfite [cytosol]
   Genes: k141_58_81 and k141_58_82 and k141_58_83 and k141_77_49

300. Sulfate transport via sodium symport (SO4t4pp_1)
   Sodium [periplasm] + Sulfate [periplasm] → Sodium [cytosol] + Sulfate [cytosol]
   Genes: k141_23_45

301. Sulfoacetate transport via ABC system (periplasm) (SULFACabcpp)
   ATP [cytosol] + H2O [cytosol] + Sulfoacetate [periplasm] → ADP [cytosol] + H+ [cytosol] + Phosphate [cytosol] + Sulfoacetate [cytosol]
   Genes: k141_79_4 or k141_91_62 or (k141_79_4 and k141_91_64) or (k141_91_62 and k141_91_65) or (k141_79_3 and k141_79_4 and k141_91_64) or (k141_91_62 and k141_91_64 and k141_91_65)

302. D-tartrate transport via proton symport (3 H) (periplasm) (TARTt2_3pp)
   3 H+ [periplasm] + D-tartrate [periplasm] → 3 H+ [cytosol] + D-tartrate [cytosol]
   Genes: k141_231_4

303. Taurine transport via ABC system (periplasm) (TAURabcpp), EC 3.6.3.36
   ATP [cytosol] + H2O [cytosol] + Taurine [periplasm] → ADP [cytosol] + H+ [cytosol] + Phosphate [cytosol] + Taurine [cytosol]
   Genes: k141_79_4 or (k141_79_4 and k141_91_64) or (k141_79_3 and k141_79_4 and k141_79_5) or (k141_79_3 and k141_79_4 and k141_91_64) or (k141_91_62 and k141_91_64 and k141_91_65)

304. Thiocyanate transport via diffusion  periplasm to periplasm (TCYNTtpp)
   Thiocyanate [periplasm] ⇌ Thiocyanate [cytosol]
   Genes: none (spontaneous)

305. Thymidine transport in via proton symport (periplasm) (THMDt2pp)
   H+ [periplasm] + Thymidine [periplasm] → H+ [cytosol] + Thymidine [cytosol]
   Genes: k141_180_4 or k141_32_29

306. Thiamine transport via ABC system (periplasm) (THMabcpp)
   ATP [cytosol] + H2O [cytosol] + Thiamin [periplasm] → ADP [cytosol] + H+ [cytosol] + Phosphate [cytosol] + Thiamin [cytosol]
   Genes: k141_119_184 and k141_119_185 and k141_119_186

307. Thymine transport out via proton antiport  periplasm (THYMt4pp)
   H+ [periplasm] + Thymine [periplasm] → H+ [cytosol] + Thymine [cytosol]
   Genes: k141_56_21

308. Trinitrotoluene transport via diffusion  periplasm to cytosol  irreversible (TNTtpp)
   2 4 6 Trinitrotoluene [periplasm] → 2 4 6 Trinitrotoluene [cytosol]

309. Tetracycline transport (TTRCYCt2pp)
   H+ [periplasm] + Tetracycline [periplasm] → H+ [cytosol] + Tetracycline [cytosol]

310. Uric acid transporter (URATEtpp)
   H+ [periplasm] + Urate [periplasm] → H+ [cytosol] + Urate [cytosol]
   Genes: k141_57_74

311. Uracil transport in via proton symport (periplasm) (URAt2pp)
   H+ [periplasm] + Uracil [periplasm] → H+ [cytosol] + Uracil [cytosol]
   Genes: k141_143_121 or k141_223_147 or k141_57_74 or k141_58_13

312. Urea transport via facilitate diffusion (periplasm) (UREAtpp)
   Urea [periplasm] ⇌ Urea [cytosol]
   Genes: k141_77_59

313. Uridine transport in via proton symport (periplasm) (URIt2pp)
   H+ [periplasm] + Uridine [periplasm] → H+ [cytosol] + Uridine [cytosol]
   Genes: k141_180_4 or k141_32_29

314. Xanthine transport in via proton symport (periplasm) (XANt2pp)
   H+ [periplasm] + Xanthine [periplasm] → H+ [cytosol] + Xanthine [cytosol]
   Genes: k141_143_121 or k141_57_74 or k141_57_79 or k141_58_13

315. Xanthosine transport via proton symport (periplasm) (XTSNt2rpp)
   H+ [periplasm] + Xanthosine [periplasm] → H+ [cytosol] + Xanthosine [cytosol]
   Genes: k141_58_101

316. L-xylulose transport in via proton symport (periplasm) (XYLUt2pp)
   H+ [periplasm] + L-Xylulose [periplasm] → H+ [cytosol] + L-Xylulose [cytosol]
   Genes: k141_143_42 and k141_143_43 and k141_143_44

317. D-xylose transport via ABC system (periplasm) (XYLabcpp)
   ATP [cytosol] + H2O [cytosol] + D-Xylose [periplasm] → ADP [cytosol] + H+ [cytosol] + Phosphate [cytosol] + D-Xylose [cytosol]
   Genes: k141_143_31 and k141_143_32 and k141_143_33

318. D-xylose transport in via proton symport (periplasm) (XYLt2pp)
   H+ [periplasm] + D-Xylose [periplasm] → H+ [cytosol] + D-Xylose [cytosol]
   Genes: k141_143_132 or k141_161_26 or k141_57_17

319. 4-hydroxybenzoate transport out via antiporter (4HBZt3pp)
   4-Hydroxybenzoate [cytosol] + H+ [periplasm] → 4-Hydroxybenzoate [periplasm] + H+ [cytosol]
   Genes: k141_6_41 and k141_6_42

320. UHBZ1t LPAREN pp RPAREN (UHBZ1t_pp)
   4-Hydroxybenzoate [periplasm] + H+ [periplasm] → 4-Hydroxybenzoate [cytosol] + H+ [cytosol]
   Genes: k141_68_51

321. Autoinducer-2 ABC transporter (AI2abcpp)
   ATP [cytosol] + H2O [cytosol] + (2R,4S)-2-methyl-2,3,3,4-tetrahydroxytetrahydrofuran [periplasm] → ADP [cytosol] + H+ [cytosol] + (2R,4S)-2-methyl-2,3,3,4-tetrahydroxytetrahydrofuran [cytosol] + Phosphate [cytosol]
   Genes: k141_247_40 and k141_247_41 and k141_247_42 and k141_247_43

322. Quorum signal AI-2 exporter (AI2tpp)
   (2R,4S)-2-methyl-2,3,3,4-tetrahydroxytetrahydrofuran [cytosol] → (2R,4S)-2-methyl-2,3,3,4-tetrahydroxytetrahydrofuran [periplasm]
   Genes: k141_151_19

323. L-alanine transport via ABC system (periplasm) (ALAabcpp)
   L-Alanine [periplasm] + ATP [cytosol] + H2O [cytosol] → ADP [cytosol] + L-Alanine [cytosol] + H+ [cytosol] + Phosphate [cytosol]
   Genes: (k141_147_116 and k141_147_117 and k141_147_118 and k141_68_23) or (k141_147_116 and k141_147_117 and k141_147_118 and k141_147_119 and k141_147_120) or (k141_147_116 and k141_147_117 and k141_147_118 and k141_147_119 and k141_147_122)

324. L-alanine export via facilited diffusion (ALAtpp)
   L-Alanine [cytosol] → L-Alanine [periplasm]
   Genes: k141_75_16

325. L-alanine transport in via proton symport (periplasm) (ALAt2pp)
   L-Alanine [periplasm] + H+ [periplasm] → L-Alanine [cytosol] + H+ [cytosol]
   Genes: k141_218_32 or k141_231_12 or k141_55_77

326. L-alanine transport in via sodium symport (periplasm) (ALAt4pp)
   L-Alanine [periplasm] + Sodium [periplasm] → L-Alanine [cytosol] + Sodium [cytosol]
   Genes: k141_119_121

327. L-arabinose transport via ABC system (periplasm) (ARBabcpp), EC 3.6.3.17
   L-Arabinose [periplasm] + ATP [cytosol] + H2O [cytosol] → ADP [cytosol] + L-Arabinose [cytosol] + H+ [cytosol] + Phosphate [cytosol]
   Genes: k141_172_280 and k141_172_281 and k141_172_282

328. L-arabinose transport via proton antiport (periplasm) (ARBt3ipp)
   L-Arabinose [cytosol] + H+ [periplasm] → L-Arabinose [periplasm] + H+ [cytosol]
   Genes: k141_244_4

329. L-arabinose transport via proton symport (periplasm) (ARBt2rpp)
   L-Arabinose [periplasm] + H+ [periplasm] → L-Arabinose [cytosol] + H+ [cytosol]
   Genes: k141_161_26

330. Lysine/Cadaverine antiporter (periplasm) (CADVtpp)
   1,5-Diaminopentane [cytosol] + H+ [periplasm] + L-Lysine [periplasm] → 1,5-Diaminopentane [periplasm] + H+ [cytosol] + L-Lysine [cytosol]
   Genes: k141_231_14

331. L-lysine transport out via proton antiport (cytoplasm to periplasm) (LYSt3pp)
   H+ [periplasm] + L-Lysine [cytosol] → H+ [cytosol] + L-Lysine [periplasm]
   Genes: k141_230_107 or k141_57_41

332. L-lysine transport via ABC system (periplasm) (LYSabcpp), EC 3.6.3.21
   ATP [cytosol] + H2O [cytosol] + L-Lysine [periplasm] → ADP [cytosol] + H+ [cytosol] + L-Lysine [cytosol] + Phosphate [cytosol]
   Genes: (k141_172_296 and k141_6_2) or (k141_23_61 and k141_23_62 and k141_23_63) or (k141_230_91 and k141_23_61 and k141_23_62 and k141_23_63) or (k141_230_92 and k141_23_63 and k141_23_65 and k141_6_2) or (k141_23_61 and k141_23_62 and k141_23_63 and k141_23_65)

333. L-lysine transport in via proton symport (periplasm) (LYSt2pp)
   H+ [periplasm] + L-Lysine [periplasm] → H+ [cytosol] + L-Lysine [cytosol]
   Genes: k141_251_98

334. Cadmium (Cd+2) transport out via proton antiport (periplasm) (CD2t4pp)
   Cadmium [cytosol] + H+ [periplasm] + Potassium [periplasm] → Cadmium [periplasm] + H+ [cytosol] + Potassium [cytosol]
   Genes: k141_59_17 or k141_59_185 or (k141_59_185 and k141_77_46)

335. Ammonium transport out via K+ antiport (periplasm) (NH4t4pp)
   Potassium [cytosol] + Ammonium [periplasm] → Potassium [periplasm] + Ammonium [cytosol]
   Genes: k141_49_41

336. Cobalt transport out via proton antiporter (periplasm) (COBALTt4pp)
   Co2+ [cytosol] + H+ [periplasm] + Potassium [periplasm] → Co2+ [periplasm] + H+ [cytosol] + Potassium [cytosol]
   Genes: k141_59_17 or k141_59_185 or (k141_59_185 and k141_77_46)

337. Iron(II) transport out via antiport (periplasm) (FE2t4pp)
   Fe2+ [cytosol] + H+ [periplasm] + Potassium [periplasm] → Fe2+ [periplasm] + H+ [cytosol] + Potassium [cytosol]
   Genes: k141_59_185 or (k141_59_185 and k141_77_46)

338. Iron (II) transport via ABC system (GTP) (periplasm) (FE2Gabcpp)
   Fe2+ [periplasm] + GTP [cytosol] + H2O [cytosol] → Fe2+ [cytosol] + GDP [cytosol] + H+ [cytosol] + Phosphate [cytosol]
   Genes: k141_147_69

339. H+/K+ gastric/non-gastric P-ATPase and ABC ATPase (periplasm) (HKtpp), EC 3.6.3.10, 3.6.3.12
   ATP [cytosol] + H2O [cytosol] + Potassium [periplasm] → ADP [cytosol] + H+ [periplasm] + Potassium [cytosol] + Phosphate [cytosol]
   Genes: k141_59_80 and k141_59_81 and k141_59_82

340. Nickel transport out via antiport (periplasm) (NI2t4pp)
   H+ [periplasm] + Potassium [periplasm] + Nickel [cytosol] → H+ [cytosol] + Potassium [cytosol] + Nickel [periplasm]
   Genes: k141_59_17 or k141_59_185 or (k141_59_185 and k141_77_46)

341. Zinc transport out via antiport (periplasm) (ZN2t4pp)
   H+ [periplasm] + Potassium [periplasm] + Zinc [cytosol] → H+ [cytosol] + Potassium [cytosol] + Zinc [periplasm]
   Genes: k141_59_17 or k141_59_185 or (k141_59_185 and k141_77_46)

342. Choline transport via ABC system (periplasm) (CHLabcpp)
   ATP [cytosol] + Choline [periplasm] + H2O [cytosol] → ADP [cytosol] + Choline [cytosol] + H+ [cytosol] + Phosphate [cytosol]
   Genes: (k141_103_10 and k141_103_11) or (k141_75_6 and k141_75_7) or (k141_103_10 and k141_103_11 and k141_103_9) or (k141_103_10 and k141_103_11 and k141_103_8 and k141_103_9)

343. Choline transport via proton antiport (periplasm) (CHLt3pp)
   Choline [cytosol] + H+ [periplasm] → Choline [periplasm] + H+ [cytosol]
   Genes: k141_127_19

344. Choline transport via proton symport (periplasm) (CHLt2pp)
   Choline [periplasm] + H+ [periplasm] → Choline [cytosol] + H+ [cytosol]
   Genes: k141_172_185 or k141_68_9

345. Choline  sodium cotransport (CHOLt4ipp)
   Choline [periplasm] + Sodium [periplasm] → Choline [cytosol] + Sodium [cytosol]
   Genes: k141_214_3

346. D-carnitine transport via ABC system (periplasm) (CRNDabcpp)
   ATP [cytosol] + D-Carnitine [periplasm] + H2O [cytosol] → ADP [cytosol] + D-Carnitine [cytosol] + H+ [cytosol] + Phosphate [cytosol]
   Genes: k141_75_5 and k141_75_6 and k141_75_7

347. L-carnitine/D-carnitine antiporter (periplasm) (CRNt8pp)
   D-Carnitine [cytosol] + L-Carnitine [periplasm] → D-Carnitine [periplasm] + L-Carnitine [cytosol]
   Genes: k141_119_156

348. D-carnitine outward transport (H+ antiport) (CRNDt2rpp)
   D-Carnitine [periplasm] + H+ [periplasm] → D-Carnitine [cytosol] + H+ [cytosol]
   Genes: k141_140_11

349. Chromate transport via ABC system (periplasm) (CRO4abcpp)
   ATP [cytosol] + Chromate [periplasm] + H2O [cytosol] → ADP [cytosol] + Chromate [cytosol] + H+ [cytosol] + Phosphate [cytosol]
   Genes: k141_58_81 and k141_58_82 and k141_58_83 and k141_77_49

350. Chromate transport out via proton antiport (cytoplasm to periplasm) (CRO4t3pp)
   Chromate [cytosol] + H+ [periplasm] → Chromate [periplasm] + H+ [cytosol]

351. L-cysteine export via ABC system (cytoplasm to periplasm) (CYSabc2pp), EC 3.6.3.21
   ATP [cytosol] + L-Cysteine [cytosol] + H2O [cytosol] → ADP [cytosol] + L-Cysteine [periplasm] + H+ [cytosol] + Phosphate [cytosol]
   Genes: k141_54_22 and k141_54_23

352. L-cysteine uptake via ABC system (periplasm) (CYSabcpp), EC 3.6.3.21
   ATP [cytosol] + L-Cysteine [periplasm] + H2O [cytosol] → ADP [cytosol] + L-Cysteine [cytosol] + H+ [cytosol] + Phosphate [cytosol]
   Genes: k141_172_295 and k141_172_296 and k141_172_298

353. L-cysteine export via facilitated transport (CYStpp)
   L-Cysteine [cytosol] → L-Cysteine [periplasm]
   Genes: k141_244_15 or k141_34_10

354. D-arabinose transport via ABC system (periplasm) (DARBabcpp)
   D Arabinose [periplasm] + ATP [cytosol] + H2O [cytosol] → ADP [cytosol] + D Arabinose [cytosol] + H+ [cytosol] + Phosphate [cytosol]
   Genes: k141_172_280 and k141_172_281 and k141_172_282

355. D-arabinose transport via proton antiport (periplasm) (DARBt3ipp)
   D Arabinose [cytosol] + H+ [periplasm] → D Arabinose [periplasm] + H+ [cytosol]
   Genes: k141_244_4

356. D-arabinose transport via proton symport (periplasm) (DARBt2rpp)
   D Arabinose [periplasm] + H+ [periplasm] → D Arabinose [cytosol] + H+ [cytosol]
   Genes: k141_161_26

357. Formate transport via proton symport (uptake only, periplasm) (FORt2pp)
   Formate [periplasm] + H+ [periplasm] → Formate [cytosol] + H+ [cytosol]
   Genes: k141_23_103 or k141_54_5 or k141_58_18

358. Formate transport via diffusion (cytoplasm to periplasm) (FORtppi)
   Formate [cytosol] → Formate [periplasm]
   Genes: k141_54_5 or k141_58_18

359. Oxalate:Formate antiporter (periplasm) (OXFOt4pp)
   Formate [cytosol] + Oxalate [periplasm] ⇌ Formate [periplasm] + Oxalate [cytosol]
   Genes: k141_143_11

360. Glycine betaine transport via ABC system (periplasm) (GLYBabcpp)
   ATP [cytosol] + Glycine betaine [periplasm] + H2O [cytosol] → ADP [cytosol] + Glycine betaine [cytosol] + H+ [cytosol] + Phosphate [cytosol]
   Genes: (k141_103_10 and k141_103_11) or (k141_75_6 and k141_75_7) or (k141_103_10 and k141_103_11 and k141_103_9) or (k141_75_5 and k141_75_6 and k141_75_7) or (k141_103_10 and k141_103_11 and k141_103_8 and k141_103_9)

361. Glycine betaine transport via proton antiport (periplasm) (GLYBt3pp)
   Glycine betaine [cytosol] + H+ [periplasm] → Glycine betaine [periplasm] + H+ [cytosol]
   Genes: k141_127_19

362. Glycine betaine transport via proton symport (periplasm) (GLYBt2pp)
   Glycine betaine [periplasm] + H+ [periplasm] → Glycine betaine [cytosol] + H+ [cytosol]
   Genes: k141_140_11 or k141_172_185

363. Betaine transport  sodium symport (GLYBti4pp)
   Glycine betaine [periplasm] + Sodium [periplasm] → Glycine betaine [cytosol] + Sodium [cytosol]
   Genes: k141_214_3

364. Glycine transport in via proton symport (periplasm) (GLYt2pp)
   Glycine [periplasm] + H+ [periplasm] → Glycine [cytosol] + H+ [cytosol]
   Genes: k141_172_185 or k141_218_32 or k141_55_77

365. Glycine transport via facillitated diffusion (GLYtpp)
   Glycine [cytosol] ⇌ Glycine [periplasm]
   Genes: k141_77_59

366. Glycine transport in via sodium symport (periplasm) (GLYt4pp)
   Glycine [periplasm] + Sodium [periplasm] → Glycine [cytosol] + Sodium [cytosol]
   Genes: k141_119_121

367. Guanosine transport in via proton symport (periplasm) (GSNt2pp)
   Guanosine [periplasm] + H+ [periplasm] → Guanosine [cytosol] + H+ [cytosol]
   Genes: k141_180_4

368. Guanosine transport out via proton antiport (periplasm) (GSNt3pp)
   Guanosine [cytosol] + H+ [periplasm] → Guanosine [periplasm] + H+ [cytosol]
   Genes: k141_133_42

369. Glutathione export via ABC system (cytoplasm to periplasm) (GTHRDabc2pp)
   ATP [cytosol] + Reduced glutathione [cytosol] + H2O [cytosol] → ADP [cytosol] + Reduced glutathione [periplasm] + H+ [cytosol] + Phosphate [cytosol]
   Genes: k141_49_43 or (k141_54_22 and k141_54_23)

370. Reduced glutathione via ABC system (periplasm) (GTHRDabcpp)
   ATP [cytosol] + Reduced glutathione [periplasm] + H2O [cytosol] → ADP [cytosol] + Reduced glutathione [cytosol] + H+ [cytosol] + Phosphate [cytosol]
   Genes: k141_230_58 and k141_230_59 and k141_230_60 and k141_230_61

371. L-isoleucine transport via ABC system (periplasm) (ILEabcpp)
   ATP [cytosol] + H2O [cytosol] + L-Isoleucine [periplasm] → ADP [cytosol] + H+ [cytosol] + L-Isoleucine [cytosol] + Phosphate [cytosol]
   Genes: (k141_147_116 and k141_147_117 and k141_147_118 and k141_147_122) or (k141_6_2 and k141_6_3 and k141_6_5 and k141_6_6) or (k141_147_116 and k141_147_117 and k141_147_118 and k141_147_119 and k141_147_120) or (k141_147_116 and k141_147_117 and k141_147_118 and k141_147_119 and k141_147_122)

372. L-isoleucine transport out via proton antiport (periplasm) (ILEt3pp)
   H+ [periplasm] + L-Isoleucine [cytosol] → H+ [cytosol] + L-Isoleucine [periplasm]
   Genes: k141_55_7

373. L-isoleucine reversible transport via proton symport (periplasm) (ILEt2rpp)
   H+ [periplasm] + L-Isoleucine [periplasm] → H+ [cytosol] + L-Isoleucine [cytosol]
   Genes: k141_79_34

374. Inosine transport in via proton symport (periplasm) (INSt2pp)
   H+ [periplasm] + Inosine [periplasm] → H+ [cytosol] + Inosine [cytosol]
   Genes: k141_180_4 or k141_32_29 or k141_58_101

375. Inosine transport out via proton antiport (perisplasm) (INSt3pp)
   H+ [periplasm] + Inosine [cytosol] → H+ [cytosol] + Inosine [periplasm]
   Genes: k141_133_42

376. Lactose transport via proton aniport (periplasm) (LCTSt3ipp)
   H+ [periplasm] + Lactose [cytosol] → H+ [cytosol] + Lactose [periplasm]
   Genes: k141_244_4 or k141_251_84

377. Lactose transport via proton symport (periplasm) (LCTStpp)
   H+ [periplasm] + Lactose [periplasm] → H+ [cytosol] + Lactose [cytosol]
   Genes: k141_68_41

378. L-leucine transport via ABC system (periplasm) (LEUabcpp)
   ATP [cytosol] + H2O [cytosol] + L-Leucine [periplasm] → ADP [cytosol] + H+ [cytosol] + L-Leucine [cytosol] + Phosphate [cytosol]
   Genes: (k141_147_116 and k141_147_117 and k141_147_118 and k141_147_119) or (k141_147_116 and k141_147_117 and k141_147_118 and k141_147_122) or (k141_147_116 and k141_147_117 and k141_147_118 and k141_68_23) or (k141_6_2 and k141_6_3 and k141_6_5 and k141_6_6) or (k141_147_116 and k141_147_117 and k141_147_118 and k141_147_119 and k141_147_120) or (k141_147_116 and k141_147_117 and k141_147_118 and k141_147_119 and k141_147_122)

379. L-leucine transport out via proton antiport (periplasm) (LEUt3pp)
   H+ [periplasm] + L-Leucine [cytosol] → H+ [cytosol] + L-Leucine [periplasm]
   Genes: k141_172_182 or k141_55_7

380. L-leucine reversible transport via proton symport (periplasm) (LEUt2rpp)
   H+ [periplasm] + L-Leucine [periplasm] → H+ [cytosol] + L-Leucine [cytosol]
   Genes: k141_79_34

381. Melibiose transport in via symport (periplasm) (MELIBt2pp)
   H+ [periplasm] + Melibiose [periplasm] → H+ [cytosol] + Melibiose [cytosol]
   Genes: k141_140_1 or k141_68_41 or k141_77_5

382. Melibiose transport in via antiport (periplasm) (MELIBt3ipp)
   H+ [periplasm] + Melibiose [cytosol] → H+ [cytosol] + Melibiose [periplasm]
   Genes: k141_244_4

383. L-methionine transport via ABC system (periplasm) (METabcpp)
   ATP [cytosol] + H2O [cytosol] + L-Methionine [periplasm] → ADP [cytosol] + H+ [cytosol] + L-Methionine [cytosol] + Phosphate [cytosol]
   Genes: (k141_149_6 and k141_149_7) or (k141_149_5 and k141_149_6 and k141_149_7) or (k141_6_2 and k141_6_3 and k141_6_5 and k141_6_6)

384. L-methionine tranport out via proton antiport (periplasm) (METt3pp)
   H+ [periplasm] + L-Methionine [cytosol] → H+ [cytosol] + L-Methionine [periplasm]
   Genes: k141_172_182 or k141_55_7

385. Manganese transport in via permease (no H+) (MN2tipp)
   Manganese [cytosol] → Manganese [periplasm]
   Genes: k141_172_205

386. Manganese (Mn+2) transport in via proton symport (periplasm) (MNt2pp)
   H+ [periplasm] + Manganese [periplasm] → H+ [cytosol] + Manganese [cytosol]
   Genes: k141_32_27 or (k141_190_6 and k141_190_7 and k141_190_8)

387. Protoheme transport via ABC system  periplasm to cytosol (PHEME2abcpp)
   ATP [cytosol] + H2O [cytosol] + Protoheme [periplasm] → ADP [cytosol] + H+ [cytosol] + Protoheme [cytosol] + Phosphate [cytosol]
   Genes: k141_141_23 and k141_141_27 and k141_141_28 and k141_97_2

388. Protoheme transport via ABC system (periplasm) (PHEMEabcpp), EC 3.6.3.41
   ATP [cytosol] + H2O [cytosol] + Protoheme [cytosol] → ADP [cytosol] + H+ [cytosol] + Protoheme [periplasm] + Phosphate [cytosol]
   Genes: (k141_251_55 and k141_251_56 and k141_251_57) or (k141_251_55 and k141_251_56 and k141_251_57 and k141_251_58 and k141_251_59)

389. L-phenylalanine reversible transport via proton symport (periplasm) (PHEt2rpp)
   H+ [periplasm] + L-Phenylalanine [periplasm] → H+ [cytosol] + L-Phenylalanine [cytosol]
   Genes: k141_119_227 or k141_147_135 or k141_36_61 or k141_59_184

390. L-phenylalanine transport out (periplasm) (PHEtipp)
   L-Phenylalanine [cytosol] → L-Phenylalanine [periplasm]
   Genes: k141_36_61

391. L-serine reversible transport via proton symport (periplasm) (SERt2rpp)
   H+ [periplasm] + L-Serine [periplasm] → H+ [cytosol] + L-Serine [cytosol]
   Genes: k141_161_69 or k141_165_48

392. L-serine export via facilitated transport (SERtpp)
   L-Serine [cytosol] → L-Serine [periplasm]
   Genes: k141_244_15

393. L-serine via sodium symport (periplasm) (SERt4pp)
   Sodium [periplasm] + L-Serine [periplasm] → Sodium [cytosol] + L-Serine [cytosol]
   Genes: k141_165_19

394. Spermidine transport via ABC system (periplasm) (SPMDabcpp), EC 3.6.3.31
   ATP [cytosol] + H2O [cytosol] + Spermidine [periplasm] → ADP [cytosol] + H+ [cytosol] + Phosphate [cytosol] + Spermidine [cytosol]
   Genes: (k141_223_33 and k141_230_87) or (k141_36_32 and k141_36_33) or (k141_36_32 and k141_36_33 and k141_36_35) or (k141_223_33 and k141_223_34 and k141_223_35 and k141_223_36) or (k141_36_32 and k141_36_33 and k141_36_34 and k141_36_35)

395. Spermidine transport out via proton antiport (periplasm) (SPMDt3pp)
   H+ [periplasm] + Spermidine [cytosol] → H+ [cytosol] + Spermidine [periplasm]
   Genes: k141_151_20 and k141_151_21

396. L-threonine transport via ABC system (periplasm) (THRabcpp)
   ATP [cytosol] + H2O [cytosol] + L-Threonine [periplasm] → ADP [cytosol] + H+ [cytosol] + Phosphate [cytosol] + L-Threonine [cytosol]
   Genes: (k141_147_116 and k141_147_117 and k141_147_118 and k141_147_119 and k141_147_120) or (k141_147_116 and k141_147_117 and k141_147_118 and k141_147_119 and k141_147_122)

397. L-threonine efflux transport via proton antiport (periplasm) (THRt2pp)
   H+ [periplasm] + L-Threonine [cytosol] → H+ [cytosol] + L-Threonine [periplasm]
   Genes: k141_218_61 or k141_230_42

398. L-threonine reversible transport via proton symport (periplasm) (THRt2rpp)
   H+ [periplasm] + L-Threonine [periplasm] → H+ [cytosol] + L-Threonine [cytosol]
   Genes: k141_165_48

399. L-threonine  via sodium symport (periplasm) (THRt4pp)
   Sodium [periplasm] + L-Threonine [periplasm] → Sodium [cytosol] + L-Threonine [cytosol]
   Genes: k141_165_19

400. L-tryptophan reversible transport via proton symport (periplasm) (TRPt2rpp)
   H+ [periplasm] + L-Tryptophan [periplasm] → H+ [cytosol] + L-Tryptophan [cytosol]
   Genes: k141_119_227 or k141_147_135 or k141_165_89 or k141_29_38 or k141_36_61

401. L-tryptophan transport out (periplasm) (TRPtipp)
   L-Tryptophan [cytosol] → L-Tryptophan [periplasm]
   Genes: k141_36_61

402. L-tyrosine reversible transport via proton symport (periplasm) (TYRt2rpp)
   H+ [periplasm] + L-Tyrosine [periplasm] → H+ [cytosol] + L-Tyrosine [cytosol]
   Genes: k141_119_227 or k141_147_135 or k141_172_288 or k141_36_61 or k141_59_184

403. L-tyrosine transport out (periplasm) (TYRtipp)
   L-Tyrosine [cytosol] → L-Tyrosine [periplasm]
   Genes: k141_36_61

404. L-valine transport via ABC system (periplasm) (VALabcpp)
   ATP [cytosol] + H2O [cytosol] + L-Valine [periplasm] → ADP [cytosol] + H+ [cytosol] + Phosphate [cytosol] + L-Valine [cytosol]
   Genes: (k141_147_116 and k141_147_117 and k141_147_118 and k141_147_122) or (k141_6_2 and k141_6_3 and k141_6_5 and k141_6_6) or (k141_147_116 and k141_147_117 and k141_147_118 and k141_147_119 and k141_147_120) or (k141_147_116 and k141_147_117 and k141_147_118 and k141_147_119 and k141_147_122)

405. L-valine transport out via proton antiport (periplasm) (VALt3pp)
   H+ [periplasm] + L-Valine [cytosol] → H+ [cytosol] + L-Valine [periplasm]
   Genes: k141_55_7 or (k141_75_2 and k141_75_3)

406. L-valine reversible transport via proton symport (periplasm) (VALt2rpp)
   H+ [periplasm] + L-Valine [periplasm] → H+ [cytosol] + L-Valine [cytosol]
   Genes: k141_79_34 or (k141_75_2 and k141_75_3)